A KEGG organism pathway
Organism: Xanthomonas citri pv. citri MN12 (Prokaryotes > Bacteria > other Gammaproteobacteria > Xanthomonas)
Derived from the reference map by orthology, which does not show that the pathway is active here.

Reaction sequence 1:
1. GTP => 2,5-Diamino-6-(5-phospho-D-ribosylamino)pyrimidin-4(3H)-one. GTP + 4 H2O <=> Formate + 2,5-Diamino-6-(5-phospho-D-ribosylamino)pyrimidin-4(3H)-one + 2 Orthophosphate (R00425, EC 3.5.4.25). Catalysed by GTP cyclohydrolase II: J164_03943; 3,4-dihydroxy 2-butanone 4-phosphate synthase / GTP cyclohydrolase II: J164_00869.
2. 2,5-Diamino-6-(5-phospho-D-ribosylamino)pyrimidin-4(3H)-one => 5-Amino-6-(5'-phosphoribosylamino)uracil. 2,5-Diamino-6-(5-phospho-D-ribosylamino)pyrimidin-4(3H)-one + H2O <=> 5-Amino-6-(5'-phosphoribosylamino)uracil + Ammonia (R03459, EC 3.5.4.26). Catalysed by diaminohydroxyphosphoribosylaminopyrimidine deaminase / 5-amino-6-(5-phosphoribosylamino)uracil reductase: J164_00865.
3. 5-Amino-6-(5'-phosphoribosylamino)uracil => 5-Amino-6-(5'-phospho-D-ribitylamino)uracil. 5-Amino-6-(5'-phospho-D-ribitylamino)uracil + NADP+ <=> 5-Amino-6-(5'-phosphoribosylamino)uracil + NADPH + H+ (R03458, EC 1.1.1.193). Catalysed by diaminohydroxyphosphoribosylaminopyrimidine deaminase / 5-amino-6-(5-phosphoribosylamino)uracil reductase: J164_00865.
4. 5-Amino-6-(5'-phospho-D-ribitylamino)uracil => 5-Amino-6-(1-D-ribitylamino)uracil. 5-Amino-6-(5'-phospho-D-ribitylamino)uracil + H2O <=> 5-Amino-6-(1-D-ribitylamino)uracil + Orthophosphate (R07280, EC 3.1.3.104). Catalysed by FMN hydrolase / 5-amino-6-(5-phospho-D-ribitylamino)uracil phosphatase: J164_04114.
5. New starting compound: D-Ribulose 5-phosphate => L-3,4-Dihydroxybutan-2-one 4-phosphate. D-Ribulose 5-phosphate <=> L-3,4-Dihydroxybutan-2-one 4-phosphate + Formate (R07281, EC 4.1.99.12). Catalysed by 3,4-dihydroxy 2-butanone 4-phosphate synthase / GTP cyclohydrolase II: J164_00869.
6. 5-Amino-6-(1-D-ribitylamino)uracil + L-3,4-Dihydroxybutan-2-one 4-phosphate => 6,7-Dimethyl-8-(D-ribityl)lumazine. 5-Amino-6-(1-D-ribitylamino)uracil + L-3,4-Dihydroxybutan-2-one 4-phosphate <=> 6,7-Dimethyl-8-(D-ribityl)lumazine + 2 H2O + Orthophosphate (R04457, EC 2.5.1.78). Catalysed by 6,7-dimethyl-8-ribityllumazine synthase: J164_00870.
7. 6,7-Dimethyl-8-(D-ribityl)lumazine => Riboflavin. 2 6,7-Dimethyl-8-(D-ribityl)lumazine <=> Riboflavin + 5-Amino-6-(1-D-ribitylamino)uracil (R00066, EC 2.5.1.9). Catalysed by riboflavin synthase: J164_00868.
8. Riboflavin => FMN. ATP + Riboflavin <=> ADP + FMN (R00549, EC 2.7.1.26). Catalysed by riboflavin kinase / FMN adenylyltransferase: J164_01391.
9. FMN => FAD. ATP + FMN <=> Diphosphate + FAD (R00161, EC 2.7.7.2). Catalysed by riboflavin kinase / FMN adenylyltransferase: J164_01391.

Further reactions:
* FMN => Riboflavin. FMN + H2O <=> Riboflavin + Orthophosphate (R00548, EC 3.1.3.102, 3.1.3.2). Catalysed by 4-phytase / acid phosphatase: J164_00674, J164_00934, J164_04261; acid phosphatase (class A): J164_04504; FMN hydrolase / 5-amino-6-(5-phospho-D-ribitylamino)uracil phosphatase: J164_04114.
* FMN => Reduced FMN. Reduced FMN + NADP+ <=> FMN + NADPH + H+ (R05706, EC 1.5.1.38). Catalysed by FMN reductase: J164_00449, J164_00974.
* Dimethylallyl diphosphate => Dimethylallyl phosphate. Dimethylallyl diphosphate + H2O <=> Dimethylallyl phosphate + Orthophosphate (R12896, EC 3.6.1.-). Catalysed by ADP-ribose diphosphatase: J164_01033.

Name of this pathway: Riboflavin metabolism - Xanthomonas citri pv. citri MN12
KEGG pathway xcm00740
Class: Metabolism > Metabolism of cofactors and vitamins

Modules complete in this genome:
* Riboflavin biosynthesis, plants and bacteria, GTP => riboflavin/FMN/FAD (M00125)
